nonGapfilledEcoliModel (Tjmoutinho/CANYUNs): Nucleotide Salvage Pathway (part 2 of 2)
Organism: an organism or community that the file does not name
145 reactions and 111 genes.
The model file names no subsystems; reactions are grouped by the subsystem or pathway that their identifiers have in BiGG, VMH, KEGG or MetaCyc, so a group may be only a fragment of its pathway.

86. GTP amine hydrolysis (spontaneous) (GTPHs)
   GTP + H2O + H+ -> Ammonium + XTP  (cytosol)
   Genes: none (spontaneous)

87. Nucleoside triphosphate pyrophosphorylase (xtp) (NTPP11), EC 3.6.1.-, 3.6.1.66
   H2O + XTP -> H+ + Diphosphate + Xanthosine 5'-phosphate  (cytosol)
   Genes: fig_511145_12_peg_3048_b2954_VBIEscCol129921_3048_

88. Guanylate cyclase (GUACYC), EC 4.6.1.1, 4.6.1.2
   GTP -> 3',5'-Cyclic GMP + Diphosphate  (cytosol)

89. 3',5'-cyclic-nucleotide phosphodiesterase (PDE4), EC 3.1.4.17, 3.1.4.35
   3',5'-Cyclic GMP + H2O -> GMP + H+  (cytosol)
   Genes: fig_511145_12_peg_1556_b1489_VBIEscCol129921_1556_ or fig_511145_12_peg_3124_b3032_VBIEscCol129921_3124_ or fig_511145_12_peg_4182_b4061_VBIEscCol129921_4182_

90. Linear diguanylate phosphodiesterase (LDGUNPD)
   5-Phosphoguanylyl(3->5)guanosine + H2O -> 2 GMP + H+  (cytosol)

91. Nucleoside-diphosphate kinase (ATP:GDP) (NDPK1), EC 2.7.4.6
   ATP + GDP <-> ADP + GTP  (cytosol)
   Genes: fig_511145_12_peg_2617_b2518_VBIEscCol129921_2617_ or fig_511145_12_peg_494_b0474_VBIEscCol129921_0494_

92. Nucleoside-diphosphate kinase (ATP:UDP) (NDPK2), EC 2.7.4.6
   ATP + UDP <-> ADP + UTP  (cytosol)
   Genes: fig_511145_12_peg_2617_b2518_VBIEscCol129921_2617_ or fig_511145_12_peg_494_b0474_VBIEscCol129921_0494_

93. Nucleoside triphosphate pyrophosphorylase (utp) (NTPP8), EC 3.6.1.8, 3.6.1.9
   H2O + UTP -> H+ + Diphosphate + UMP  (cytosol)
   Genes: fig_511145_12_peg_2881_b2781_VBIEscCol129921_2881_

94. Ribonucleoside triphosphate reductase  UTP (RNTR4), EC 1.17.4.2
   Reduced thioredoxin + UTP -> DUTP + H2O + Oxidized thioredoxin  (cytosol)
   Genes: fig_511145_12_peg_4369_b4238_VBIEscCol129921_4369_

95. Ribonucleoside-triphosphate reductase (UTP) (flavodoxin) (RNTR4c)
   Flavodoxin (reduced) - obsolete + UTP -> DUTP + Flavodoxin (oxidized) - obsolete + H2O  (cytosol)
   Genes: fig_511145_12_peg_713_b0684_VBIEscCol129921_0713_ or (fig_511145_12_peg_2989_b2895_VBIEscCol129921_2989_ and fig_511145_12_peg_4369_b4238_VBIEscCol129921_4369_) or (fig_511145_12_peg_4369_b4238_VBIEscCol129921_4369_ and fig_511145_12_peg_713_b0684_VBIEscCol129921_0713_) or (fig_511145_12_peg_2989_b2895_VBIEscCol129921_2989_ and fig_511145_12_peg_4368_b4237_VBIEscCol129921_4368_ and fig_511145_12_peg_4369_b4238_VBIEscCol129921_4369_) or (fig_511145_12_peg_4368_b4237_VBIEscCol129921_4368_ and fig_511145_12_peg_4369_b4238_VBIEscCol129921_4369_ and fig_511145_12_peg_713_b0684_VBIEscCol129921_0713_) or (fig_511145_12_peg_2989_b2895_VBIEscCol129921_2989_ and fig_511145_12_peg_4041_b3924_VBIEscCol129921_4041_ and fig_511145_12_peg_4368_b4237_VBIEscCol129921_4368_ and fig_511145_12_peg_4369_b4238_VBIEscCol129921_4369_) or (fig_511145_12_peg_4041_b3924_VBIEscCol129921_4041_ and fig_511145_12_peg_4368_b4237_VBIEscCol129921_4368_ and fig_511145_12_peg_4369_b4238_VBIEscCol129921_4369_ and fig_511145_12_peg_713_b0684_VBIEscCol129921_0713_)

96. Ribonucleoside-triphosphate reductase (UTP) (flavodoxin) (RNTR4c2)
   2 Flavodoxin reduced + 2 H+ + UTP -> DUTP + 2 Flavodoxin semi oxidized + H2O  (cytosol)
   Genes: (fig_511145_12_peg_2989_b2895_VBIEscCol129921_2989_ and fig_511145_12_peg_4369_b4238_VBIEscCol129921_4369_) or (fig_511145_12_peg_4369_b4238_VBIEscCol129921_4369_ and fig_511145_12_peg_713_b0684_VBIEscCol129921_0713_) or (fig_511145_12_peg_2989_b2895_VBIEscCol129921_2989_ and fig_511145_12_peg_4041_b3924_VBIEscCol129921_4041_ and fig_511145_12_peg_4368_b4237_VBIEscCol129921_4368_ and fig_511145_12_peg_4369_b4238_VBIEscCol129921_4369_) or (fig_511145_12_peg_4041_b3924_VBIEscCol129921_4041_ and fig_511145_12_peg_4368_b4237_VBIEscCol129921_4368_ and fig_511145_12_peg_4369_b4238_VBIEscCol129921_4369_ and fig_511145_12_peg_713_b0684_VBIEscCol129921_0713_)

97. Nicotinate-nucleotide adenylyltransferase (NNATr), EC 2.7.7.1, 2.7.7.18
   ATP + H+ + Nicotinate D-ribonucleotide <-> Deamino-NAD+ + Diphosphate  (cytosol)
   Genes: fig_511145_12_peg_670_b0639_VBIEscCol129921_0670_

98. 5'-nucleotidase (XMP) (NTD10pp), EC 3.1.3.5
   H2O + Xanthosine 5'-phosphate -> Phosphate + Xanthosine  (periplasm)
   Genes: fig_511145_12_peg_4176_b4055_VBIEscCol129921_4176_ or fig_511145_12_peg_500_b0480_VBIEscCol129921_0500_

99. 5'-nucleotidase (IMP) (NTD11pp), EC 3.1.3.5, 3.1.3.99
   H2O + IMP -> Inosine + Phosphate  (periplasm)
   Genes: fig_511145_12_peg_4176_b4055_VBIEscCol129921_4176_ or fig_511145_12_peg_500_b0480_VBIEscCol129921_0500_

100. 5'-nucleotidase (dIMP) (periplasm) (NTD12pp)
   DIMP + H2O -> Deoxyinosine + Phosphate  (periplasm)
   Genes: fig_511145_12_peg_4176_b4055_VBIEscCol129921_4176_ or fig_511145_12_peg_500_b0480_VBIEscCol129921_0500_

101. 5'-nucleotidase (dUMP) (NTD1pp), EC 3.1.3.5, 3.1.3.89
   DUMP + H2O -> Deoxyuridine + Phosphate  (periplasm)
   Genes: fig_511145_12_peg_4176_b4055_VBIEscCol129921_4176_ or fig_511145_12_peg_500_b0480_VBIEscCol129921_0500_

102. 5'-nucleotidase (UMP) (NTD2pp), EC 3.1.3.5
   H2O + UMP -> Phosphate + Uridine  (periplasm)
   Genes: fig_511145_12_peg_4176_b4055_VBIEscCol129921_4176_ or fig_511145_12_peg_500_b0480_VBIEscCol129921_0500_

103. 5'-nucleotidase (dCMP) (NTD3pp), EC 3.1.3.5, 3.1.3.89
   DCMP + H2O -> Deoxycytidine + Phosphate  (periplasm)
   Genes: fig_511145_12_peg_4176_b4055_VBIEscCol129921_4176_ or fig_511145_12_peg_500_b0480_VBIEscCol129921_0500_

104. 5'-nucleotidase (CMP) (NTD4), EC 3.1.3.5, 3.1.3.91
   CMP + H2O -> Cytidine + Phosphate  (cytosol)
   Genes: fig_511145_12_peg_2839_b2744_VBIEscCol129921_2839_ or fig_511145_12_peg_500_b0480_VBIEscCol129921_0500_

105. Cytidine deaminase (CYTD), EC 3.5.4.5
   Cytidine + H2O + H+ -> Ammonium + Uridine  (cytosol)
   Genes: fig_511145_12_peg_2225_b2143_VBIEscCol129921_2225_

106. Cytidine kinase (GTP) (CYTDK2), EC 2.7.1.213, 2.7.1.48
   Cytidine + GTP -> CMP + GDP + H+  (cytosol)
   Genes: fig_511145_12_peg_2143_b2066_VBIEscCol129921_2143_

107. 5'-nucleotidase (CMP) (NTD4pp), EC 3.1.3.5, 3.1.3.91
   CMP + H2O -> Cytidine + Phosphate  (periplasm)
   Genes: fig_511145_12_peg_4176_b4055_VBIEscCol129921_4176_ or fig_511145_12_peg_500_b0480_VBIEscCol129921_0500_

108. 5'-nucleotidase (dTMP) (NTD5pp), EC 3.1.3.35, 3.1.3.5, 3.1.3.89
   DTMP + H2O -> Phosphate + Thymidine  (periplasm)
   Genes: fig_511145_12_peg_4176_b4055_VBIEscCol129921_4176_ or fig_511145_12_peg_500_b0480_VBIEscCol129921_0500_

109. 5'-nucleotidase (dAMP) (NTD6pp), EC 3.1.3.5, 3.1.3.89
   DAMP + H2O -> Deoxyadenosine + Phosphate  (periplasm)
   Genes: fig_511145_12_peg_4176_b4055_VBIEscCol129921_4176_ or fig_511145_12_peg_500_b0480_VBIEscCol129921_0500_

110. 5'-nucleotidase (AMP) (NTD7), EC 3.1.3.5
   AMP + H2O -> Adenosine + Phosphate  (cytosol)
   Genes: fig_511145_12_peg_2839_b2744_VBIEscCol129921_2839_ or fig_511145_12_peg_500_b0480_VBIEscCol129921_0500_

111. Adenosine deaminase (ADA), EC 3.5.4.4
   Adenosine + H2O + H+ -> Inosine + Ammonium  (cytosol)
   Genes: fig_511145_12_peg_1694_b1623_VBIEscCol129921_1694_

112. Adenosine kinase (ADNK1), EC 2.7.1.20, 2.7.1.74
   Adenosine + ATP -> ADP + AMP + H+  (cytosol)
   Genes: fig_511145_12_peg_494_b0474_VBIEscCol129921_0494_

113. 5'-nucleotidase (AMP) (NTD7pp), EC 3.1.3.5
   AMP + H2O -> Adenosine + Phosphate  (periplasm)
   Genes: fig_511145_12_peg_4176_b4055_VBIEscCol129921_4176_ or fig_511145_12_peg_500_b0480_VBIEscCol129921_0500_

114. 5'-nucleotidase (dGMP) (NTD8pp), EC 3.1.3.5, 3.1.3.89
   DGMP + H2O -> Deoxyguanosine + Phosphate  (periplasm)
   Genes: fig_511145_12_peg_4176_b4055_VBIEscCol129921_4176_ or fig_511145_12_peg_500_b0480_VBIEscCol129921_0500_

115. 5'-nucleotidase (GMP) (NTD9pp), EC 3.1.3.5
   GMP + H2O -> Guanosine + Phosphate  (periplasm)
   Genes: fig_511145_12_peg_4176_b4055_VBIEscCol129921_4176_ or fig_511145_12_peg_500_b0480_VBIEscCol129921_0500_

116. Nucleoside-triphosphatase (GTP) (NTP3), EC 3.6.1.15, 3.6.1.5, 3.6.5.1
   GTP + H2O -> GDP + H+ + Phosphate  (cytosol)
   Genes: fig_511145_12_peg_4295_b4161_VBIEscCol129921_4295_

117. Nucleoside-triphosphatase (GTP) (periplasm) (NTP3pp), EC 3.6.1.15, 3.6.1.5, 3.6.5.1
   GTP + H2O -> GDP + H+ + Phosphate  (periplasm)
   Genes: fig_511145_12_peg_1015_b0980_VBIEscCol129921_1015_

118. Nucleoside triphosphate pyrophosphorylase (gtp) (NTPP2), EC 3.6.1.-, 3.6.1.8, 3.6.1.9
   GTP + H2O -> GMP + H+ + Diphosphate  (cytosol)
   Genes: fig_511145_12_peg_103_b0099_VBIEscCol129921_0103_ or fig_511145_12_peg_2881_b2781_VBIEscCol129921_2881_

119. Nucleoside triphosphate pyrophosphorylase (atp) (NTPP6), EC 3.6.1.8, 3.6.1.9
   ATP + H2O -> AMP + H+ + Diphosphate  (cytosol)
   Genes: fig_511145_12_peg_2881_b2781_VBIEscCol129921_2881_

120. Nucleoside triphosphate tripolyhydrolase (NTPTP2)
   GTP + H2O -> Guanosine + Inorganic triphosphate  (cytosol)
   Genes: fig_511145_12_peg_166_b0160_VBIEscCol129921_0166_

121. Ribonucleoside-diphosphate reductase (ADP) (RNDR1), EC 1.17.4.1
   ADP + Reduced thioredoxin -> DADP + H2O + Oxidized thioredoxin  (cytosol)
   Genes: fig_511145_12_peg_2766_b2674_VBIEscCol129921_2766_ or fig_511145_12_peg_513_b0492_VBIEscCol129921_0513_ or (fig_511145_12_peg_2323_b2234_VBIEscCol129921_2323_ and fig_511145_12_peg_2324_b2235_VBIEscCol129921_2324_) or (fig_511145_12_peg_2323_b2234_VBIEscCol129921_2323_ and fig_511145_12_peg_2324_b2235_VBIEscCol129921_2324_ and fig_511145_12_peg_2685_b2582_VBIEscCol129921_2685_) or (fig_511145_12_peg_2323_b2234_VBIEscCol129921_2323_ and fig_511145_12_peg_2324_b2235_VBIEscCol129921_2324_ and fig_511145_12_peg_3896_b3781_VBIEscCol129921_3896_) or (fig_511145_12_peg_2323_b2234_VBIEscCol129921_2323_ and fig_511145_12_peg_2324_b2235_VBIEscCol129921_2324_ and fig_511145_12_peg_513_b0492_VBIEscCol129921_0513_)

122. Deoxyadenylate kinase (DADK), EC 2.7.4.11, 2.7.4.13, 2.7.4.3
   ATP + DAMP <-> ADP + DADP  (cytosol)
   Genes: fig_511145_12_peg_3149_b3056_VBIEscCol129921_3149_ or fig_511145_12_peg_494_b0474_VBIEscCol129921_0494_

123. Nucleoside-diphosphate kinase (ATP:dADP) (NDPK8), EC 2.7.4.6
   ATP + DADP <-> ADP + DATP  (cytosol)
   Genes: fig_511145_12_peg_2617_b2518_VBIEscCol129921_2617_ or fig_511145_12_peg_494_b0474_VBIEscCol129921_0494_

124. DATP amine hydrolysis (spontaneous) (DATPHs)
   DATP + H2O + H+ -> DITP + Ammonium  (cytosol)
   Genes: none (spontaneous)

125. Nucleoside triphosphate pyrophosphorylase (ditp) (NTPP10), EC 3.6.1.-, 3.6.1.66
   DITP + H2O -> DIMP + H+ + Diphosphate  (cytosol)
   Genes: fig_511145_12_peg_3048_b2954_VBIEscCol129921_3048_

126. 5'-nucleotidase (dIMP) (NTD12)
   DIMP + H2O -> Deoxyinosine + Phosphate  (cytosol)
   Genes: fig_511145_12_peg_2385_b2291_VBIEscCol129921_2385_ or fig_511145_12_peg_2839_b2744_VBIEscCol129921_2839_

127. Nucleoside triphosphate pyrophosphorylase (datp) (NTPP5), EC 3.6.1.19, 3.6.1.9
   DATP + H2O -> DAMP + H+ + Diphosphate  (cytosol)
   Genes: fig_511145_12_peg_1944_b1865_VBIEscCol129921_1944_ or fig_511145_12_peg_2881_b2781_VBIEscCol129921_2881_

128. 5'-nucleotidase (dAMP) (NTD6), EC 3.1.3.5, 3.1.3.89
   DAMP + H2O -> Deoxyadenosine + Phosphate  (cytosol)
   Genes: fig_511145_12_peg_2385_b2291_VBIEscCol129921_2385_ or fig_511145_12_peg_2839_b2744_VBIEscCol129921_2839_ or fig_511145_12_peg_500_b0480_VBIEscCol129921_0500_

129. Deoxyadenosine deaminase (DADA), EC 3.5.4.4
   Deoxyadenosine + H2O + H+ -> Deoxyinosine + Ammonium  (cytosol)
   Genes: fig_511145_12_peg_1694_b1623_VBIEscCol129921_1694_

130. Ribonucleoside-diphosphate reductase (ADP) (glutaredoxin) (RNDR1b)
   ADP + Glutaredoxin (reduced) -> DADP + Glutaredoxin (oxidized) + H2O  (cytosol)
   Genes: fig_511145_12_peg_1725_b1654_VBIEscCol129921_1725_ or (fig_511145_12_peg_1106_b1064_VBIEscCol129921_1106_ and fig_511145_12_peg_2768_b2676_VBIEscCol129921_2768_) or (fig_511145_12_peg_1725_b1654_VBIEscCol129921_1725_ and fig_511145_12_peg_2768_b2676_VBIEscCol129921_2768_) or (fig_511145_12_peg_2768_b2676_VBIEscCol129921_2768_ and fig_511145_12_peg_3729_b3610_VBIEscCol129921_3729_) or (fig_511145_12_peg_2768_b2676_VBIEscCol129921_2768_ and fig_511145_12_peg_877_b0849_VBIEscCol129921_0877_) or (fig_511145_12_peg_1106_b1064_VBIEscCol129921_1106_ and fig_511145_12_peg_2767_b2675_VBIEscCol129921_2767_ and fig_511145_12_peg_2768_b2676_VBIEscCol129921_2768_) or (fig_511145_12_peg_1725_b1654_VBIEscCol129921_1725_ and fig_511145_12_peg_2767_b2675_VBIEscCol129921_2767_ and fig_511145_12_peg_2768_b2676_VBIEscCol129921_2768_) or (fig_511145_12_peg_2767_b2675_VBIEscCol129921_2767_ and fig_511145_12_peg_2768_b2676_VBIEscCol129921_2768_ and fig_511145_12_peg_3729_b3610_VBIEscCol129921_3729_) or (fig_511145_12_peg_2767_b2675_VBIEscCol129921_2767_ and fig_511145_12_peg_2768_b2676_VBIEscCol129921_2768_ and fig_511145_12_peg_877_b0849_VBIEscCol129921_0877_)

131. Ribonucleoside-diphosphate reductase (GDP) (RNDR2), EC 1.17.4.1
   GDP + Reduced thioredoxin -> DGDP + H2O + Oxidized thioredoxin  (cytosol)
   Genes: fig_511145_12_peg_2766_b2674_VBIEscCol129921_2766_ or fig_511145_12_peg_513_b0492_VBIEscCol129921_0513_ or (fig_511145_12_peg_2323_b2234_VBIEscCol129921_2323_ and fig_511145_12_peg_2324_b2235_VBIEscCol129921_2324_) or (fig_511145_12_peg_2323_b2234_VBIEscCol129921_2323_ and fig_511145_12_peg_2324_b2235_VBIEscCol129921_2324_ and fig_511145_12_peg_2685_b2582_VBIEscCol129921_2685_) or (fig_511145_12_peg_2323_b2234_VBIEscCol129921_2323_ and fig_511145_12_peg_2324_b2235_VBIEscCol129921_2324_ and fig_511145_12_peg_3896_b3781_VBIEscCol129921_3896_) or (fig_511145_12_peg_2323_b2234_VBIEscCol129921_2323_ and fig_511145_12_peg_2324_b2235_VBIEscCol129921_2324_ and fig_511145_12_peg_513_b0492_VBIEscCol129921_0513_)

132. Deoxyguanylate kinase (dGMP:ATP) (DGK1), EC 2.7.4.12, 2.7.4.13, 2.7.4.8
   ATP + DGMP <-> ADP + DGDP  (cytosol)
   Genes: fig_511145_12_peg_3768_b3648_VBIEscCol129921_3768_

133. Nucleoside-diphosphate kinase (ATP:dGDP) (NDPK5), EC 2.7.4.6
   ATP + DGDP <-> ADP + DGTP  (cytosol)
   Genes: fig_511145_12_peg_2617_b2518_VBIEscCol129921_2617_ or fig_511145_12_peg_494_b0474_VBIEscCol129921_0494_

134. Nucleoside triphosphate pyrophosphorylase (dgtp) (NTPP1), EC 3.6.1.-, 3.6.1.19, 3.6.1.9
   DGTP + H2O -> DGMP + H+ + Diphosphate  (cytosol)
   Genes: fig_511145_12_peg_103_b0099_VBIEscCol129921_0103_ or fig_511145_12_peg_2881_b2781_VBIEscCol129921_2881_

135. 5'-nucleotidase (dGMP) (NTD8), EC 3.1.3.5, 3.1.3.89
   DGMP + H2O -> Deoxyguanosine + Phosphate  (cytosol)
   Genes: fig_511145_12_peg_2385_b2291_VBIEscCol129921_2385_ or fig_511145_12_peg_2839_b2744_VBIEscCol129921_2839_ or fig_511145_12_peg_500_b0480_VBIEscCol129921_0500_

136. Nucleoside triphosphate tripolyhydrolase (NTPTP1), EC 3.1.5.1
   DGTP + H2O -> Deoxyguanosine + Inorganic triphosphate  (cytosol)
   Genes: fig_511145_12_peg_166_b0160_VBIEscCol129921_0166_

137. Ribonucleoside-diphosphate reductase (GDP) (glutaredoxin) (RNDR2b)
   GDP + Glutaredoxin (reduced) -> DGDP + Glutaredoxin (oxidized) + H2O  (cytosol)
   Genes: fig_511145_12_peg_1725_b1654_VBIEscCol129921_1725_ or (fig_511145_12_peg_1106_b1064_VBIEscCol129921_1106_ and fig_511145_12_peg_2768_b2676_VBIEscCol129921_2768_) or (fig_511145_12_peg_1725_b1654_VBIEscCol129921_1725_ and fig_511145_12_peg_2768_b2676_VBIEscCol129921_2768_) or (fig_511145_12_peg_2768_b2676_VBIEscCol129921_2768_ and fig_511145_12_peg_3729_b3610_VBIEscCol129921_3729_) or (fig_511145_12_peg_2768_b2676_VBIEscCol129921_2768_ and fig_511145_12_peg_877_b0849_VBIEscCol129921_0877_) or (fig_511145_12_peg_1106_b1064_VBIEscCol129921_1106_ and fig_511145_12_peg_2767_b2675_VBIEscCol129921_2767_ and fig_511145_12_peg_2768_b2676_VBIEscCol129921_2768_) or (fig_511145_12_peg_1725_b1654_VBIEscCol129921_1725_ and fig_511145_12_peg_2767_b2675_VBIEscCol129921_2767_ and fig_511145_12_peg_2768_b2676_VBIEscCol129921_2768_) or (fig_511145_12_peg_2767_b2675_VBIEscCol129921_2767_ and fig_511145_12_peg_2768_b2676_VBIEscCol129921_2768_ and fig_511145_12_peg_3729_b3610_VBIEscCol129921_3729_) or (fig_511145_12_peg_2767_b2675_VBIEscCol129921_2767_ and fig_511145_12_peg_2768_b2676_VBIEscCol129921_2768_ and fig_511145_12_peg_877_b0849_VBIEscCol129921_0877_)

138. Ribonucleoside-diphosphate reductase (UDP) (RNDR4), EC 1.17.4.1
   Reduced thioredoxin + UDP -> DUDP + H2O + Oxidized thioredoxin  (cytosol)
   Genes: fig_511145_12_peg_2766_b2674_VBIEscCol129921_2766_ or fig_511145_12_peg_513_b0492_VBIEscCol129921_0513_ or (fig_511145_12_peg_2323_b2234_VBIEscCol129921_2323_ and fig_511145_12_peg_2324_b2235_VBIEscCol129921_2324_) or (fig_511145_12_peg_2323_b2234_VBIEscCol129921_2323_ and fig_511145_12_peg_2324_b2235_VBIEscCol129921_2324_ and fig_511145_12_peg_2685_b2582_VBIEscCol129921_2685_) or (fig_511145_12_peg_2323_b2234_VBIEscCol129921_2323_ and fig_511145_12_peg_2324_b2235_VBIEscCol129921_2324_ and fig_511145_12_peg_3896_b3781_VBIEscCol129921_3896_) or (fig_511145_12_peg_2323_b2234_VBIEscCol129921_2323_ and fig_511145_12_peg_2324_b2235_VBIEscCol129921_2324_ and fig_511145_12_peg_513_b0492_VBIEscCol129921_0513_)

139. Ribonucleoside-diphosphate reductase (UDP) (glutaredoxin) (RNDR4b)
   Glutaredoxin (reduced) + UDP -> DUDP + Glutaredoxin (oxidized) + H2O  (cytosol)
   Genes: fig_511145_12_peg_1725_b1654_VBIEscCol129921_1725_ or (fig_511145_12_peg_1106_b1064_VBIEscCol129921_1106_ and fig_511145_12_peg_2768_b2676_VBIEscCol129921_2768_) or (fig_511145_12_peg_1725_b1654_VBIEscCol129921_1725_ and fig_511145_12_peg_2768_b2676_VBIEscCol129921_2768_) or (fig_511145_12_peg_2768_b2676_VBIEscCol129921_2768_ and fig_511145_12_peg_3729_b3610_VBIEscCol129921_3729_) or (fig_511145_12_peg_2768_b2676_VBIEscCol129921_2768_ and fig_511145_12_peg_877_b0849_VBIEscCol129921_0877_) or (fig_511145_12_peg_1106_b1064_VBIEscCol129921_1106_ and fig_511145_12_peg_2767_b2675_VBIEscCol129921_2767_ and fig_511145_12_peg_2768_b2676_VBIEscCol129921_2768_) or (fig_511145_12_peg_1725_b1654_VBIEscCol129921_1725_ and fig_511145_12_peg_2767_b2675_VBIEscCol129921_2767_ and fig_511145_12_peg_2768_b2676_VBIEscCol129921_2768_) or (fig_511145_12_peg_2767_b2675_VBIEscCol129921_2767_ and fig_511145_12_peg_2768_b2676_VBIEscCol129921_2768_ and fig_511145_12_peg_3729_b3610_VBIEscCol129921_3729_) or (fig_511145_12_peg_2767_b2675_VBIEscCol129921_2767_ and fig_511145_12_peg_2768_b2676_VBIEscCol129921_2768_ and fig_511145_12_peg_877_b0849_VBIEscCol129921_0877_)

140. Ribonucleoside triphosphate reductase  ATP (RNTR1), EC 1.17.4.2
   ATP + Reduced thioredoxin -> DATP + H2O + Oxidized thioredoxin  (cytosol)
   Genes: fig_511145_12_peg_4369_b4238_VBIEscCol129921_4369_

141. Ribonucleoside-triphosphate reductase (ATP) (flavodoxin) (RNTR1c)
   ATP + Flavodoxin (reduced) - obsolete -> DATP + Flavodoxin (oxidized) - obsolete + H2O  (cytosol)
   Genes: fig_511145_12_peg_713_b0684_VBIEscCol129921_0713_ or (fig_511145_12_peg_2989_b2895_VBIEscCol129921_2989_ and fig_511145_12_peg_4369_b4238_VBIEscCol129921_4369_) or (fig_511145_12_peg_4369_b4238_VBIEscCol129921_4369_ and fig_511145_12_peg_713_b0684_VBIEscCol129921_0713_) or (fig_511145_12_peg_2989_b2895_VBIEscCol129921_2989_ and fig_511145_12_peg_4368_b4237_VBIEscCol129921_4368_ and fig_511145_12_peg_4369_b4238_VBIEscCol129921_4369_) or (fig_511145_12_peg_4368_b4237_VBIEscCol129921_4368_ and fig_511145_12_peg_4369_b4238_VBIEscCol129921_4369_ and fig_511145_12_peg_713_b0684_VBIEscCol129921_0713_) or (fig_511145_12_peg_2989_b2895_VBIEscCol129921_2989_ and fig_511145_12_peg_4041_b3924_VBIEscCol129921_4041_ and fig_511145_12_peg_4368_b4237_VBIEscCol129921_4368_ and fig_511145_12_peg_4369_b4238_VBIEscCol129921_4369_) or (fig_511145_12_peg_4041_b3924_VBIEscCol129921_4041_ and fig_511145_12_peg_4368_b4237_VBIEscCol129921_4368_ and fig_511145_12_peg_4369_b4238_VBIEscCol129921_4369_ and fig_511145_12_peg_713_b0684_VBIEscCol129921_0713_)

142. Ribonucleoside-triphosphate reductase (ATP) (flavodoxin) (RNTR1c2)
   ATP + 2 Flavodoxin reduced + 2 H+ -> DATP + 2 Flavodoxin semi oxidized + H2O  (cytosol)
   Genes: (fig_511145_12_peg_2989_b2895_VBIEscCol129921_2989_ and fig_511145_12_peg_4369_b4238_VBIEscCol129921_4369_) or (fig_511145_12_peg_4369_b4238_VBIEscCol129921_4369_ and fig_511145_12_peg_713_b0684_VBIEscCol129921_0713_) or (fig_511145_12_peg_2989_b2895_VBIEscCol129921_2989_ and fig_511145_12_peg_4041_b3924_VBIEscCol129921_4041_ and fig_511145_12_peg_4368_b4237_VBIEscCol129921_4368_ and fig_511145_12_peg_4369_b4238_VBIEscCol129921_4369_) or (fig_511145_12_peg_4041_b3924_VBIEscCol129921_4041_ and fig_511145_12_peg_4368_b4237_VBIEscCol129921_4368_ and fig_511145_12_peg_4369_b4238_VBIEscCol129921_4369_ and fig_511145_12_peg_713_b0684_VBIEscCol129921_0713_)

143. Ribonucleoside triphosphate reductase  GTP (RNTR2), EC 1.17.4.2
   GTP + Reduced thioredoxin -> DGTP + H2O + Oxidized thioredoxin  (cytosol)
   Genes: fig_511145_12_peg_4369_b4238_VBIEscCol129921_4369_

144. Ribonucleoside-triphosphate reductase (GTP) (flavodoxin) (RNTR2c)
   Flavodoxin (reduced) - obsolete + GTP -> DGTP + Flavodoxin (oxidized) - obsolete + H2O  (cytosol)
   Genes: fig_511145_12_peg_713_b0684_VBIEscCol129921_0713_ or (fig_511145_12_peg_2989_b2895_VBIEscCol129921_2989_ and fig_511145_12_peg_4369_b4238_VBIEscCol129921_4369_) or (fig_511145_12_peg_4369_b4238_VBIEscCol129921_4369_ and fig_511145_12_peg_713_b0684_VBIEscCol129921_0713_) or (fig_511145_12_peg_2989_b2895_VBIEscCol129921_2989_ and fig_511145_12_peg_4368_b4237_VBIEscCol129921_4368_ and fig_511145_12_peg_4369_b4238_VBIEscCol129921_4369_) or (fig_511145_12_peg_4368_b4237_VBIEscCol129921_4368_ and fig_511145_12_peg_4369_b4238_VBIEscCol129921_4369_ and fig_511145_12_peg_713_b0684_VBIEscCol129921_0713_) or (fig_511145_12_peg_2989_b2895_VBIEscCol129921_2989_ and fig_511145_12_peg_4041_b3924_VBIEscCol129921_4041_ and fig_511145_12_peg_4368_b4237_VBIEscCol129921_4368_ and fig_511145_12_peg_4369_b4238_VBIEscCol129921_4369_) or (fig_511145_12_peg_4041_b3924_VBIEscCol129921_4041_ and fig_511145_12_peg_4368_b4237_VBIEscCol129921_4368_ and fig_511145_12_peg_4369_b4238_VBIEscCol129921_4369_ and fig_511145_12_peg_713_b0684_VBIEscCol129921_0713_)

145. Ribonucleoside-triphosphate reductase (GTP) (flavodoxin) (RNTR2c2)
   2 Flavodoxin reduced + GTP + 2 H+ -> DGTP + 2 Flavodoxin semi oxidized + H2O  (cytosol)
   Genes: (fig_511145_12_peg_2989_b2895_VBIEscCol129921_2989_ and fig_511145_12_peg_4369_b4238_VBIEscCol129921_4369_) or (fig_511145_12_peg_4369_b4238_VBIEscCol129921_4369_ and fig_511145_12_peg_713_b0684_VBIEscCol129921_0713_) or (fig_511145_12_peg_2989_b2895_VBIEscCol129921_2989_ and fig_511145_12_peg_4041_b3924_VBIEscCol129921_4041_ and fig_511145_12_peg_4368_b4237_VBIEscCol129921_4368_ and fig_511145_12_peg_4369_b4238_VBIEscCol129921_4369_) or (fig_511145_12_peg_4041_b3924_VBIEscCol129921_4041_ and fig_511145_12_peg_4368_b4237_VBIEscCol129921_4368_ and fig_511145_12_peg_4369_b4238_VBIEscCol129921_4369_ and fig_511145_12_peg_713_b0684_VBIEscCol129921_0713_)